Dioxin degradation in Bifidobacterium longum subsp. longum KACC 91563
Subsystem of Path2Models BMID000000141018, a genome-scale metabolic model of Bifidobacterium longum subsp. longum KACC 91563. It holds 1 reaction and 1 gene.
The model assigns no subsystems; reactions are grouped by the KEGG pathway of their KEGG reaction, so a group may be only a fragment of its pathway. Arrows are two-way because the pipeline did not curate directions.

1. acetaldehyde:NAD+ oxidoreductase (CoA-acetylating) (MNXR353_i), EC 1.2.1.10
   H(+) + NADH(2-) + acetyl-CoA(4-) <-> CoA + acetaldehyde + NAD(+)  (intracellular)
   Genes: BLNIAS_00281
   KEGG R00228